Redox Metabolism in an organism or community that the file does not name
Subsystem of SRR9222102.asm1 (Gibbons-Lab/2021_microbiome_course_data), a genome-scale metabolic model of an organism or community that the file does not name. It holds 5 reactions and 5 genes.
The model file names no subsystems; reactions are grouped by the subsystem or pathway that their identifiers have in BiGG, VMH, KEGG or MetaCyc, so a group may be only a fragment of its pathway.

1. Aldehyde dehydrogenase  formaldehyde  NAD, EC 1.2.1.46
   Formaldehyde + H2O + Nicotinamide adenine dinucleotide → Formate + 2 H+ + Nicotinamide adenine dinucleotide - reduced  (cytosol)
   Genes: k141_47_80

2. CYTBD2
   2 H+ [cytosol] + Menaquinol 8 [cytosol] + 0.5 O2 [cytosol] → H2O [cytosol] + 2 H+ [extracellular space] + Menaquinone 8 [cytosol]
   Genes: k141_72_207

3. Nitronate Monooxygenase
   Ethanolamine + Reduced FMN + O2 → Acetaldehyde + FMN C17H19N4O9P + Nitrite + 6 H+  (cytosol)
   Genes: k141_68_10

4. CMCBTFL
   Carboxymycobactin T (R=8 carbon, final carbon is carboxyl group) [cytosol] + Iron (Fe3+) [extracellular space] → Iron(III) chelated carboxymycobactin T (R=8 carbon, final carbon is carboxyl group) [cytosol]
   Genes: k141_67_4 and k141_86_47

5. CMCBTFU
   Iron(III) chelated carboxymycobactin T (R=8 carbon, final carbon is carboxyl group) → Carboxymycobactin T (R=8 carbon, final carbon is carboxyl group) + Iron (Fe3+) + H+  (cytosol)
   Genes: k141_67_4 and k141_86_47

Genes: k141_47_80, k141_67_4, k141_86_47, k141_72_207, k141_68_10